PHAs Metabolism in an organism or community that the file does not name
Subsystem of CP076683 (sDiegoMart/coralme), a genome-scale metabolic model of an organism or community that the file does not name. It holds 21 reactions and 1 gene.
The model file names no subsystems; reactions are grouped by the subsystem or pathway that their identifiers have in BiGG, VMH, KEGG or MetaCyc, so a group may be only a fragment of its pathway.

1. 3R  3 Hydroxyacyl CoANADP oxidoreductase, EC 1.1.1.36, 1.1.1.100
   H+ + Nicotinamide adenine dinucleotide phosphate - reduced + 3-Oxodecanoyl-CoA <=> Nicotinamide adenine dinucleotide phosphate + (R)-Hydroxydecanoyl-CoA  (cytosol)
   Genes: G_PA14_25660 [KQ248_19220]
   MetaNetX MNXR104020

2. R  Hydroxyacyl CoANADP oxidoreductase, EC 1.1.1.100
   H+ + Nicotinamide adenine dinucleotide phosphate - reduced + 3-Oxododecanoyl-CoA <=> Nicotinamide adenine dinucleotide phosphate + (R)-3-Hydroxydodecanoyl-CoA  (cytosol)
   Genes: G_PA14_25660 [KQ248_19220]
   Rhea 45848, 45849; MetaNetX MNXR104021

3. 3R  3 Hydroxyacyl CoANADP oxidoreductase, EC 1.1.1.36, 1.1.1.100
   H+ + Nicotinamide adenine dinucleotide phosphate - reduced + 3-Oxotetradecanoyl-CoA <=> Nicotinamide adenine dinucleotide phosphate + (R)-3-hydroxytetradecanoyl-coa  (cytosol)
   Genes: G_PA14_25660 [KQ248_19220]
   MetaNetX MNXR104022

4. 3R  3 Hydroxyacyl CoANADP oxidoreductase, EC 1.1.1.36, 1.1.1.100
   H+ + Nicotinamide adenine dinucleotide phosphate - reduced + 3-Oxohexanoyl-CoA <=> Nicotinamide adenine dinucleotide phosphate + (R)-Hydroxyhexanoyl-CoA  (cytosol)
   Genes: G_PA14_25660 [KQ248_19220]
   MetaNetX MNXR104023

5. 3R  3 Hydroxyacyl CoANADP oxidoreductase, EC 1.1.1.36, 1.1.1.100
   H+ + Nicotinamide adenine dinucleotide phosphate - reduced + 3-Oxooctanoyl-CoA <=> Nicotinamide adenine dinucleotide phosphate + (R)-Hydroxyoctanoyl-CoA  (cytosol)
   Genes: G_PA14_25660 [KQ248_19220]
   MetaNetX MNXR104024

6. 3R  3 Hydroxyacyl CoANADP oxidoreductase, EC 1.1.1.100
   H+ + Nicotinamide adenine dinucleotide phosphate - reduced + 3 oxo 4Z decenoyl CoA <=> Nicotinamide adenine dinucleotide phosphate + 3 Hydroxy 4Z decenoyl CoA  (cytosol)
   Genes: G_PA14_25660 [KQ248_19220]

7. R  Hydroxyacyl CoANADP oxidoreductase, EC 1.1.1.100
   H+ + Nicotinamide adenine dinucleotide phosphate - reduced + 3 oxo 5Z 8Z tetradec dienyl CoA <=> Nicotinamide adenine dinucleotide phosphate + 3 hydroxy 5Z 8Z tetradecedienyl CoA  (cytosol)
   Genes: G_PA14_25660 [KQ248_19220]

8. R  Hydroxyacyl CoANADP oxidoreductase, EC 1.1.1.100
   H+ + Nicotinamide adenine dinucleotide phosphate - reduced + 3 Oxophenylheptanoyl CoA <=> Nicotinamide adenine dinucleotide phosphate + 3 Hydroxyphenylheptanoyl CoA  (cytosol)
   Genes: G_PA14_25660 [KQ248_19220]

9. 3R  3 Hydroxyacyl CoANADP oxidoreductase, EC 1.1.1.100
   H+ + Nicotinamide adenine dinucleotide phosphate - reduced + 3 oxoheptanoyl CoA <=> Nicotinamide adenine dinucleotide phosphate + 3 Hydroxyheptanoyl CoA  (cytosol)
   Genes: G_PA14_25660 [KQ248_19220]

10. R  Hydroxyacyl CoANADP oxidoreductase, EC 1.1.1.100
   H+ + Nicotinamide adenine dinucleotide phosphate - reduced + 3 Oxophenyloctanoyl CoA <=> Nicotinamide adenine dinucleotide phosphate + 3 Hydroxyphenyloctanoyl CoA  (cytosol)
   Genes: G_PA14_25660 [KQ248_19220]

11. R  Hydroxyacyl CoANADP oxidoreductase, EC 1.1.1.100
   H+ + Nicotinamide adenine dinucleotide phosphate - reduced + 3 oxo 5Z dodedecenyl CoA <=> Nicotinamide adenine dinucleotide phosphate + (R)-Hydroxydodecanoyl-5-en-CoA  (cytosol)
   Genes: G_PA14_25660 [KQ248_19220]

12. R  Hydroxyacyl CoANADP oxidoreductase, EC 1.1.1.100
   H+ + Nicotinamide adenine dinucleotide phosphate - reduced + 3 Oxophenylnonanoyl CoA <=> Nicotinamide adenine dinucleotide phosphate + 3 Hydroxyphenylnonanoyl CoA  (cytosol)
   Genes: G_PA14_25660 [KQ248_19220]

13. R  Hydroxyacyl CoANADP oxidoreductase, EC 1.1.1.100
   H+ + Nicotinamide adenine dinucleotide phosphate - reduced + 3 Oxophenylhexanoyl CoA <=> Nicotinamide adenine dinucleotide phosphate + 3 Hydroxyphenylhexanoyl CoA  (cytosol)
   Genes: G_PA14_25660 [KQ248_19220]

14. R  Hydroxyacyl CoANADP oxidoreductase, EC 1.1.1.100
   H+ + Nicotinamide adenine dinucleotide phosphate - reduced + 3 oxo 6Z dodedecenyl CoA <=> Nicotinamide adenine dinucleotide phosphate + 3 hydroxy 6Z dodedecenyl CoA  (cytosol)
   Genes: G_PA14_25660 [KQ248_19220]

15. 3R  3 Hydroxyacyl CoANADP oxidoreductase, EC 1.1.1.100
   H+ + Nicotinamide adenine dinucleotide phosphate - reduced + 3 Oxononanoyl CoA <=> Nicotinamide adenine dinucleotide phosphate + 3 Hydroxynonanoyl CoA  (cytosol)
   Genes: G_PA14_25660 [KQ248_19220]

16. R  Hydroxyacyl CoANADP oxidoreductase, EC 1.1.1.100
   H+ + Nicotinamide adenine dinucleotide phosphate - reduced + 3 Oxo 6 acetylthiohexanoyl CoA <=> Nicotinamide adenine dinucleotide phosphate + 3 Hydroxy 6 acetylthiohexanoyl CoA  (cytosol)
   Genes: G_PA14_25660 [KQ248_19220]

17. R  Hydroxyacyl CoANADP oxidoreductase, EC 1.1.1.100
   H+ + Nicotinamide adenine dinucleotide phosphate - reduced + 3 oxo 5Z tetradecenyl CoA <=> Nicotinamide adenine dinucleotide phosphate + 3 hydroxy 5Z tetradecenyl CoA  (cytosol)
   Genes: G_PA14_25660 [KQ248_19220]

18. R  Hydroxyacyl CoANADP oxidoreductase, EC 1.1.1.100
   H+ + Nicotinamide adenine dinucleotide phosphate - reduced + 3 oxo 7Z tetradecenyl CoA <=> Nicotinamide adenine dinucleotide phosphate + (R)-3-hydroxy-cis-myristol-7-eoyl-CoA  (cytosol)
   Genes: G_PA14_25660 [KQ248_19220]

19. R  Hydroxyacyl CoANADP oxidoreductase, EC 1.1.1.100
   H+ + Nicotinamide adenine dinucleotide phosphate - reduced + 3 Oxophenylbutanoyl CoA <=> Nicotinamide adenine dinucleotide phosphate + 3 Hydroxyphenylbutanoyl CoA  (cytosol)
   Genes: G_PA14_25660 [KQ248_19220]

20. R  Hydroxyacyl CoANADP oxidoreductase, EC 1.1.1.100
   H+ + Nicotinamide adenine dinucleotide phosphate - reduced + 3 Oxophenylpentanoyl CoA <=> Nicotinamide adenine dinucleotide phosphate + 3 Hydroxyphenylpentanoyl CoA  (cytosol)
   Genes: G_PA14_25660 [KQ248_19220]

21. R  Hydroxyacyl CoANADP oxidoreductase, EC 1.1.1.100
   H+ + Nicotinamide adenine dinucleotide phosphate - reduced + 3 Oxophenyldecanoyl CoA <=> Nicotinamide adenine dinucleotide phosphate + 3 Hydroxyphenyldecanoyl CoA  (cytosol)
   Genes: G_PA14_25660 [KQ248_19220]